4 hydroxyphenylacetate catabolism in Corynebacterium ureicelerivorans IMMIB RIV 2301
Subsystem of EMBL GEMs Corynebacterium ureicelerivorans IMMIB RIV 2301, a genome-scale metabolic model of Corynebacterium ureicelerivorans IMMIB RIV 2301. It holds 7 reactions and 2 genes.
The model file names no subsystems; reactions are grouped by the subsystem or pathway that their identifiers have in BiGG, VMH, KEGG or MetaCyc, so a group may be only a fragment of its pathway.

- Flavin adenine dinucleotide reduced + O2 + 4-Hydroxyphenylacetate → Flavin adenine dinucleotide oxidized + H2O + 3-4-Dihydroxyphenylacetate in the cytosol. 4 hydroxyphenylacetate 3 monooxygenase FADH2 (EC 1.14.14.9), encoded by WP_038609652.1.
- O2 + 3-4-Dihydroxyphenylacetate → H+ + 2-Hydroxy-5-carboxymethylmuconate-Semialdehyde in the cytosol. 3 4 dihydroxyphenylacetate 2 3 dioxygenase (EC 1.13.11.15), no gene assigned.
- H2O + Nicotinamide adenine dinucleotide + 2-Hydroxy-5-carboxymethylmuconate-Semialdehyde → 2 H+ + Nicotinamide adenine dinucleotide - reduced + 5-Carboxymethyl-2-hydroxymuconate in the cytosol. 4 carboxy 2 hydroxymuconate 6 semialdehyde dehydrogenase (EC 1.2.1.60), no gene assigned.
- 5-Carboxymethyl-2-hydroxymuconate → 5-Carboxy-2-oxohept-3-enedioate in the cytosol. 5 carboxymethyl 2 hydroxymuconate delta isomerase (EC 5.3.3.10), no gene assigned.
- H+ + 5-Carboxy-2-oxohept-3-enedioate → CO2 + 2-Hydroxyhepta-2-4-dienedioate in the cytosol. 5 carboxy 2 oxohept 3 enedioate decarboxylation, encoded by WP_038610682.1.
- H2O + 2-Hydroxyhepta-2-4-dienedioate → 4-Hydroxy-2-ketopimelate in the cytosol. 2hh24dd hydratase, no gene assigned.
- 4-Hydroxy-2-ketopimelate → Pyruvate + Succinic semialdehyde in the cytosol. 4h2kpi Lyase (EC 4.1.2.52), no gene assigned.

Genes: WP_038609652.1, WP_038610682.1